Quorum sensing - Francisella tularensis subsp. tularensis WY96-3418
KEGG pathway ftw02024
Organism: Francisella tularensis subsp. tularensis WY96-3418 (Prokaryotes > Bacteria > other Gammaproteobacteria > Francisella)
The steps and any description are KEGG's general ones. This genome's genes are matched to them by orthology.
Class: Cellular Processes > Cellular community - prokaryotes

Quorum sensing (QS) is a regulatory system that allows bacteria to share information about cell density and adjust gene expression accordingly. All QS bacteria produce and release chemical signal molecules called autoinducers (AIs) that increase in concentration as a function of cell density. The most commonly studied AIs belong to one of the following three categories: acylated homoserine lactones, also referred to as AI-1, used by Gram-negative bacteria; peptide signals, used by Gram-positive bacteria; and AI-2, used by both Gram-negative and Gram-positive bacteria. QS can be divided into at least 4 steps: production of AIs by the bacterial cell; release of AIs, either actively or passively, into the surrounding environment; recognition of AIs by specific receptors; and leading to changes in gene regulation once they exceed a threshold concentration. The processes controlled by QS include virulence, competence, conjugation, antibiotic production, motility, sporulation, and biofilm formation.

## Interactions and regulation (reference wiring, genes placed by orthology)
- Key: -> activation, -| inhibition, => induced expression, =| repressed expression, --- binding, -+- dissociation, ..> indirect effect, -/- lost interaction, ... state change.
- FTW_0175 [qseC] -> FTW_0370 [qseB] (phosphorylation)

## Genes
- hfq (FTW_1099): RNA chaperone Hfq [K03666]
- trpE (FTW_2025): Anthranilate synthase component I [K01657; EC 4.1.3.27]
- trpG (FTW_2024): glutamine amidotransferase of anthranilate synthase [K01658; EC 4.1.3.27]
- FTW_0840: glutamine amidotransferase of anthranilate synthase or para-aminobenzoate synthase [K01658; EC 4.1.3.27]
- aroG (FTW_0862): phospho-2-dehydro-3-deoxyheptonate aldolase [K01626; EC 2.5.1.54]
- FTW_0175: putative sensor histidine kinase [K07645; EC 2.7.13.3]
- FTW_0370: Two-component response regulator [K07666]
- FTW_0076: glutamate decarboxylase [K01580; EC 4.1.1.15]
- FTW_1719: amino acid transporter [K20265]
- FTW_0771: amino acid transporter [K20265]
- FTW_0870: amino acid permease [K20265]
- FTW_1590: conserved hypothetical membrane protein [K20265]
- FTW_0403: putative fatty-acid--CoA ligase [K01897; EC 6.2.1.3]
- FTW_0690: amino acid adenylase [K01897; EC 6.2.1.3]
- FTW_0909: putative Fe2+/Zn2+ uptake regulation protein [K09823]
- ribD (FTW_1946): Riboflavin biosynthesis protein RibD [K11752; EC 3.5.4.26, 1.1.1.193]
- FTW_0207: putative oligopeptide permease, ABC transporter [K15580]
- oppD (FTW_0213): oligopeptide ABC transporter, ATP-binding protein [K15583]
- FTW_1856: inner-membrane protein of unknown function [K03217]
- secE (FTW_0228): preprotein translocase, subunit E [K03073]
- secG (FTW_0157): preprotein translocase, subunit G, membrane protein [K03075]
- secY (FTW_1738): preprotein transporter, SecY subunit [K03076]
- yajC (FTW_1148): preprotein translocase, YajC subunit [K03210]
- secA (FTW_1470): preprotein translocase, SecA subunit [K03070; EC 7.4.2.8]
- ftsY (FTW_0205): signal recognition particle-docking protein FtsY [K03110]
- secB2 (FTW_1987): Protein-export chaperone SecB [K03071]
- secB1 (FTW_0791): protein-export chaperone SecB [K03071]
- ffh (FTW_0863): signal recognition particle protein [K03106; EC 3.6.5.4]
- FTW_1838: phospholipase C [K01114; EC 3.1.4.3]
